Klebsiella_oxytoca_Metacyc (JunGeng/Microbiota-D3): urate conversion to allantoin II
Organism: Klebsiella oxytoca
3 reactions and 4 genes.

- NADH + oxygen + H+ + urate => (S)-5-hydroxyisourate + NAD+ + H2O in the system. FAD-dependent urate hydroxylase (EC 1.14.13.113), encoded by WP_032749676.1.
- (S)-5-hydroxyisourate + H2O => (S)-2-oxo-4-hydroxy-4-carboxy-5-ureidoimidazoline + H+ in the system. hydroxyisourate hydrolase;5-hydroxyisourate hydrolase (EC 3.5.2.17), encoded by WP_014229777.1 or WP_025106221.1.
- (S)-2-oxo-4-hydroxy-4-carboxy-5-ureidoimidazoline + H+ => CO2 + (S)-(+)-allantoin in the system. OHCU decarboxylase;5-hydroxy-2-oxo-4-ureido-2,5-dihydro-1H imidazole-5-carboxylate decarboxylase (EC 4.1.1.97), encoded by WP_025106220.1.